1947718.0 (lanl/friendlyNets): Cysteine and methionine metabolism
Organism: Treponema sp. UBA3862
16 reactions and 18 genes.
The model file names no subsystems; reactions are grouped by the subsystem or pathway that their identifiers have in BiGG, VMH, KEGG or MetaCyc, so a group may be only a fragment of its pathway.

1. acetyl-CoA:L-serine O-acetyltransferase, EC 2.3.1.30
   Acetyl-CoA + L-Serine -> CoA + O-Acetyl-L-serine  (cytosol)
   Genes: MCR5172031.1

2. O3-acetyl-L-serine:hydrogen-sulfide 2-amino-2-carboxyethyltransferase, EC 2.5.1.47, 2.5.1.65
   H2S + O-Acetyl-L-serine -> Acetate + L-Cysteine  (cytosol)
   Genes: MCR5172427.1 or MCR5171689.1 or MCR5172485.1 or MCR5172748.1

3. O-Acetyl-L-homoserine succinate-lyase (adding cysteine), EC 2.5.1.48
   L-Cysteine + O-Acetyl-L-homoserine <-> Acetate + H+ + Cystathionine  (cytosol)
   Genes: MCR5172753.1

4. RXN-721
   L-Cysteine + O-Acetyl-L-homoserine <-> (2R)-2-azaniumyl-4-{[(2R)-2-azaniumyl-2-carboxylatoethyl]sulfanyl}butanoate + Acetate + H+  (cytosol)
   Genes: MCR5172753.1

5. O-Succinyl-L-homoserine succinate-lyase (adding cysteine), EC 2.5.1.48, 4.2.99.9
   L-Cysteine + O-Succinyl-L-homoserine <-> Succinate + H+ + (2R)-2-azaniumyl-4-{[(2R)-2-azaniumyl-2-carboxylatoethyl]sulfanyl}butanoate  (cytosol)
   Genes: MCR5172198.1 or MCR5171763.1 or MCR5172173.1 or MCR5171815.1 or MCR5172753.1

6. L-Cysteine:2-oxoglutarate aminotransferase, EC 2.6.1.1, 2.6.1.3
   2-Oxoglutarate + L-Cysteine <-> Mercaptopyruvate + L-Glutamate  (cytosol)
   Genes: MCR5172984.1 or MCR5171713.1 or MCR5171602.1 or MCR5172781.1

7. Methylthioadenosine methylthioribohydrolase, EC 3.2.2.16, 3.2.2.9
   5-Methylthioadenosine + H2O <-> Adenine + 5-Methylthio-D-ribose  (cytosol)
   Genes: MCR5171444.1 and MCR5171444.1

8. S-Adenosyl-L-homocysteine homocysteinylribohydrolase, EC 3.2.2.9
   S-Adenosyl-homocysteine + H2O <-> Adenine + S-Ribosylhomocysteine  (cytosol)
   Genes: MCR5171444.1

9. O-acetyl-L-homoserine acetate-lyase (L-homocysteine forming)
   O-Acetyl-L-homoserine + H2S2O3 + trdrd -> Acetate + H+ + Sulfite + Homocysteine + trdox  (cytosol)
   Genes: MCR5172198.1 or MCR5171763.1 or MCR5172173.1 or MCR5171815.1

10. 5-Methyltetrahydrofolate:L-homocysteine S-methyltransferase, EC 2.1.1.13
   Homocysteine + 5-Methyltetrahydrofolate <-> L-Methionine + Tetrahydrofolate  (cytosol)
   Genes: MCR5171772.1

11. ATP:L-methionine S-adenosyltransferase, EC 2.5.1.6
   H2O + ATP + L-Methionine -> S-Adenosyl-L-methionine + Phosphate + PPi + H+  (cytosol)
   Genes: MCR5172741.1

12. O-acetyl-L-homoserine:hydrogen sulfide S-(3-amino-3-carboxypropyl)transferase, EC 2.5.1.49, 4.2.99.10
   H2S + O-Acetyl-L-homoserine -> Acetate + Homocysteine  (cytosol)
   Genes: MCR5172198.1 or MCR5171763.1 or MCR5172173.1 or MCR5171815.1

13. Succinyl-CoA:L-homoserine O-succinyltransferase, EC 2.3.1.46
   Succinyl-CoA + L-Homoserine -> CoA + O-Succinyl-L-homoserine  (cytosol)
   Genes: MCR5172590.1

14. O4-succinyl-L-homoserine:hydrogen sulfide S-(3-amino-3-carboxypropyl)transferase, EC 2.5.1.-, 2.5.1.48
   O-Succinyl-L-homoserine + H2S -> Succinate + Homocysteine  (cytosol)
   Genes: MCR5172198.1 or MCR5171763.1 or MCR5172173.1 or MCR5171815.1 or MCR5172753.1

15. O-Succinyl-L-homoserine succinate-lyase (deaminating; 2-oxobutanoate-forming), EC 2.5.1.48, 4.3.1.-
   H2O + O-Succinyl-L-homoserine -> NH3 + Succinate + H+ + 2-Oxobutyrate  (cytosol)
   Genes: MCR5172753.1

16. S-Adenosyl-L-homocysteine hydrolase, EC 3.3.1.1
   H2O + S-Adenosyl-homocysteine -> Homocysteine + Adenosine  (cytosol)